One subsystem of AGORA2 Lactobacillus iners DSM 13335, a genome-scale metabolic model of Lactobacillus iners DSM 13335, version 2.01: 122 reactions and 60 genes.
Reactions are grouped by the subsystem they have in other AGORA2 strains.

- 2-Demethylmenaquinone 8 [extracellular] + ATP [cytoplasm] + H2O [cytoplasm] => 2-Demethylmenaquinone 8 [cytoplasm] + ADP [cytoplasm] + H+ [cytoplasm] + phosphate [cytoplasm]. 2-Demethylmenaquinone 8 uptake via ABC transporter, no gene assigned.
- 3-methyl-2-oxopentanoate [extracellular] + H+ [extracellular] <=> 3-methyl-2-oxopentanoate [cytoplasm] + H+ [cytoplasm]. 3-Methyl-2-oxopentanoate transport via proton symport reversible, no gene assigned.
- 5-Fluorouracil [extracellular] <=> 5-Fluorouracil [cytoplasm]. 5-Fluorouracil transport via Faciliated Diffusion, no gene assigned.
- Acetaldehyde [extracellular] <=> Acetaldehyde [cytoplasm]. Acetaldehyde Reversible Transport, no gene assigned.
- N-acetyl-D-galactosamine [extracellular] + H+ [extracellular] <=> N-acetyl-D-galactosamine [cytoplasm] + H+ [cytoplasm]. N-acetylgalactosamine reversible transport via proton symport, no gene assigned.
- N-acetyl-D-glucosamine [extracellular] + H+ [extracellular] => N-acetyl-D-glucosamine [cytoplasm] + H+ [cytoplasm]. N-acetylglucosamine transport via proton symport irreversible, no gene assigned.
- N-acetyl-D-glucosamine [extracellular] + Phosphoenolpyruvate [cytoplasm] => N-acetyl-D-glucosamine 6-phosphate(2-) [cytoplasm] + Pyruvate [cytoplasm]. N-Acetyl-D-glucosamine transport via PEP:Pyr PTS (EC 2.7.1.69), encoded by g.2008.peg.1163 and g.2008.peg.1163 and g.2008.peg.817 and unknown gene.
- N-acetylneuraminate [extracellular] + ATP [cytoplasm] + H2O [cytoplasm] => N-acetylneuraminate [cytoplasm] + ADP [cytoplasm] + H+ [cytoplasm] + phosphate [cytoplasm]. N-acetylneuraminic acid uptake via ABC transporter, no gene assigned.
- Acetate [extracellular] <=> Acetate [cytoplasm]. acetate transporter, no gene assigned.
- L-alanyl-L-aspartate [extracellular] + ATP [cytoplasm] + H2O [cytoplasm] => ADP [cytoplasm] + L-alanyl-L-aspartate [cytoplasm] + H+ [cytoplasm] + phosphate [cytoplasm]. L-alanyl-L-aspartate transport via ABC system, encoded by g.2008.peg.742 or g.2008.peg.344 or g.2008.peg.897 or g.2008.peg.435.
- L-alanyl-L-glutamine [extracellular] + ATP [cytoplasm] + H2O [cytoplasm] => ADP [cytoplasm] + L-alanyl-L-glutamine [cytoplasm] + H+ [cytoplasm] + phosphate [cytoplasm]. L-alanyl-L-glutamine transport via ABC system, encoded by g.2008.peg.742 or g.2008.peg.344 or g.2008.peg.897 or g.2008.peg.435.
- L-alanyl-L-glutamate [extracellular] + ATP [cytoplasm] + H2O [cytoplasm] => ADP [cytoplasm] + L-alanyl-L-glutamate [cytoplasm] + H+ [cytoplasm] + phosphate [cytoplasm]. L-alanyl-L-glutamate transport via ABC system, encoded by g.2008.peg.742 or g.2008.peg.344 or g.2008.peg.897 or g.2008.peg.435.
- L-alanylglycine [extracellular] + ATP [cytoplasm] + H2O [cytoplasm] => ADP [cytoplasm] + L-alanylglycine [cytoplasm] + H+ [cytoplasm] + phosphate [cytoplasm]. L-alanylglycine transport via ABC system, encoded by g.2008.peg.742 or g.2008.peg.344 or g.2008.peg.897 or g.2008.peg.435.
- L-alanyl-L-histidine [extracellular] + ATP [cytoplasm] + H2O [cytoplasm] => ADP [cytoplasm] + L-alanyl-L-histidine [cytoplasm] + H+ [cytoplasm] + phosphate [cytoplasm]. L-alanyl-L-histidine transport via ABC system, encoded by g.2008.peg.742 or g.2008.peg.344 or g.2008.peg.897 or g.2008.peg.435.
- L-alanyl-L-leucine [extracellular] + ATP [cytoplasm] + H2O [cytoplasm] => ADP [cytoplasm] + L-alanyl-L-leucine [cytoplasm] + H+ [cytoplasm] + phosphate [cytoplasm]. L-alanyl-L-leucine transport via ABC system, encoded by g.2008.peg.742 or g.2008.peg.344 or g.2008.peg.897 or g.2008.peg.435.
- L-alanine [extracellular] <=> L-alanine [cytoplasm]. Transport of Alanine via Pat4, encoded by 525328.4.166.peg.
- L-alanyl-L-threonine [extracellular] + ATP [cytoplasm] + H2O [cytoplasm] => ADP [cytoplasm] + L-alanyl-L-threonine [cytoplasm] + H+ [cytoplasm] + phosphate [cytoplasm]. L-alanyl-L-threonine transport via ABC system, encoded by g.2008.peg.742 or g.2008.peg.344 or g.2008.peg.897 or g.2008.peg.435.
- Allantoin [extracellular] + H+ [extracellular] <=> Allantoin [cytoplasm] + H+ [cytoplasm]. Allatoin transport in via proton symport, encoded by g.2008.peg.262.
- Arbutin [extracellular] + Phosphoenolpyruvate [cytoplasm] => Arbutin 6-phosphate [cytoplasm] + Pyruvate [cytoplasm]. arbutin transport via PEP:Pyr PTS, encoded by unknown genes and g.2008.peg.817 and unknown genes.
- L-arabinose [extracellular] + ATP [cytoplasm] + H2O [cytoplasm] => ADP [cytoplasm] + L-arabinose [cytoplasm] + H+ [cytoplasm] + phosphate [cytoplasm]. L-arabinose transport via ABC system (EC 3.6.3.17), encoded by g.2008.peg.1125.
- L-arginine [extracellular] + ATP [cytoplasm] + H2O [cytoplasm] => ADP [cytoplasm] + L-arginine [cytoplasm] + H+ [cytoplasm] + phosphate [cytoplasm]. L-arginine transport via ABC system (EC 3.6.3.21), encoded by 525328.4.325_30.peg.
- L-aspartate [extracellular] + H+ [extracellular] <=> L-aspartate [cytoplasm] + H+ [cytoplasm]. L-aspartate reversible transport via proton symport, no gene assigned.
- calcium(2+) [extracellular] + H+ [cytoplasm] => calcium(2+) [cytoplasm] + H+ [extracellular]. Calcium transport via proton antiport, irreversible, no gene assigned.
- Cadmium [cytoplasm] + H+ [extracellular] + potassium [extracellular] <=> Cadmium [extracellular] + H+ [cytoplasm] + potassium [cytoplasm]. cadmium transport out via antiport, reversible, encoded by g.2008.peg.725.
- potassium [extracellular] <=> potassium [cytoplasm]. potassium transport via uniport reversible (facilitated diffusion), no gene assigned.
- H+ [extracellular] + potassium [extracellular] + Zinc [cytoplasm] <=> H+ [cytoplasm] + potassium [cytoplasm] + Zinc [extracellular]. Zinc transport out via antiport, encoded by g.2008.peg.725.
- ATP [cytoplasm] + H2O [cytoplasm] + Zinc [extracellular] => ADP [cytoplasm] + H+ [cytoplasm] + phosphate [cytoplasm] + Zinc [cytoplasm]. zinc transport via ABC system (EC 3.6.3.5), encoded by g.2008.peg.741 and (g.2008.peg.528 or g.2008.peg.945) and (g.2008.peg.488 or g.2008.peg.500).
- ATP [cytoplasm] + L-cysteinylglycine [extracellular] + H2O [cytoplasm] => ADP [cytoplasm] + L-cysteinylglycine [cytoplasm] + H+ [cytoplasm] + phosphate [cytoplasm]. L-cysteinylglycine transport via ABC system, encoded by g.2008.peg.742 or g.2008.peg.344 or g.2008.peg.897 or g.2008.peg.435.
- CO2 [extracellular] <=> CO2 [cytoplasm]. CO2 Transporter via Diffusion, no gene assigned.
- cytosine [extracellular] + H+ [extracellular] => cytosine [cytoplasm] + H+ [cytoplasm]. cytosine transport in via proton symport, encoded by g.2008.peg.262.
- ATP [cytoplasm] + Co2+ [extracellular] + H2O [cytoplasm] => ADP [cytoplasm] + Co2+ [cytoplasm] + H+ [cytoplasm] + phosphate [cytoplasm]. Cobalt transport via ABC system, no gene assigned.
- ATP [cytoplasm] + Cu2+ [extracellular] + H2O [cytoplasm] => ADP [cytoplasm] + Cu2+ [cytoplasm] + H+ [cytoplasm] + phosphate [cytoplasm]. Copper transport via ABC system (EC 3.6.3.4), no gene assigned.
- D-alanine [extracellular] + H+ [extracellular] <=> D-alanine [cytoplasm] + H+ [cytoplasm]. D-Alanine Transport via Proton Symport, encoded by g.2008.peg.380 or (unknown gene and g.2008.peg.380).
- meso-2,6-Diaminoheptanedioate [extracellular] + ATP [cytoplasm] + H2O [cytoplasm] => meso-2,6-Diaminoheptanedioate [cytoplasm] + ADP [cytoplasm] + H+ [cytoplasm] + phosphate [cytoplasm]. M-diaminopimelic acid ABC transport, no gene assigned.
- ATP [cytoplasm] + Dextrin [extracellular] + H2O [cytoplasm] => ADP [cytoplasm] + Dextrin [cytoplasm] + H+ [cytoplasm] + phosphate [cytoplasm]. Dextrin uptake via ABC transporter, no gene assigned.
- H+ [extracellular] + D-serine [extracellular] <=> H+ [cytoplasm] + D-serine [cytoplasm]. d_Serine transport via proton symport, encoded by g.2008.peg.380.
- Ethanol [extracellular] + H+ [extracellular] <=> Ethanol [cytoplasm] + H+ [cytoplasm]. ethanol reversible transport via proton symport, no gene assigned.
- 5-Fluorocytosine [extracellular] <=> 5-Fluorocytosine [cytoplasm]. 5-fluorocytosine transport via Faciliated Diffusion, no gene assigned.
- ATP [cytoplasm] + Fe3+ [extracellular] + H2O [cytoplasm] => ADP [cytoplasm] + Fe3+ [cytoplasm] + H+ [cytoplasm] + phosphate [cytoplasm]. iron (III) transport via ABC system (EC 3.6.3.30), no gene assigned.
- Formate [extracellular] <=> Formate [cytoplasm]. formate transport via diffusion, no gene assigned.
- D-Fructose [extracellular] + Phosphoenolpyruvate [cytoplasm] => D-Fructose 1-phosphate [cytoplasm] + Pyruvate [cytoplasm]. D-fructose transport via PEP:Pyr PTS, encoded by g.2008.peg.1014 and g.2008.peg.1014 and unknown gene and g.2008.peg.1014 and g.2008.peg.817.
- galactitol [extracellular] + Phosphoenolpyruvate [cytoplasm] => Galactitol 1-phosphate [cytoplasm] + Pyruvate [cytoplasm]. Galactitol transport via PEP:Pyr PTS, encoded by unknown genes and g.2008.peg.817 and g.2008.peg.792 and g.2008.peg.14.
- ATP [cytoplasm] + D-Galactose [extracellular] + H2O [cytoplasm] => ADP [cytoplasm] + D-Galactose [cytoplasm] + H+ [cytoplasm] + phosphate [cytoplasm]. D-galactose transport via ABC system (EC 3.6.3.17), no gene assigned.
- D-Glucosamine [extracellular] + Phosphoenolpyruvate [cytoplasm] => D-Glucosamine 6-phosphate [cytoplasm] + Pyruvate [cytoplasm]. D-glucosamine transport via PEP:Pyr PTS, encoded by unknown gene and g.2008.peg.817.
- ATP [cytoplasm] + D-glucose [extracellular] + H2O [cytoplasm] => ADP [cytoplasm] + D-glucose [cytoplasm] + H+ [cytoplasm] + phosphate [cytoplasm]. D-glucose transport via ABC system (EC 3.6.3.17), encoded by g.2008.peg.1125.
- D-glucose [extracellular] + Phosphoenolpyruvate [cytoplasm] => D-Glucose 6-phosphate [cytoplasm] + Pyruvate [cytoplasm]. D-glucose transport via PEP:Pyr PTS, encoded by unknown genes and g.2008.peg.817 and unknown gene.
- ATP [cytoplasm] + L-glutamine [extracellular] + H2O [cytoplasm] => ADP [cytoplasm] + L-glutamine [cytoplasm] + H+ [cytoplasm] + phosphate [cytoplasm]. L-glutamine transport via ABC system (EC 3.6.3.21), encoded by 525328.4.233_26.peg.
- ATP [cytoplasm] + Glycyl-L-asparagine [extracellular] + H2O [cytoplasm] => ADP [cytoplasm] + Glycyl-L-asparagine [cytoplasm] + H+ [cytoplasm] + phosphate [cytoplasm]. Glycyl-L-asparagine transport via ABC system, encoded by g.2008.peg.742 or g.2008.peg.344 or g.2008.peg.897 or g.2008.peg.435.
- ATP [cytoplasm] + Glycyl-L-aspartate [extracellular] + H2O [cytoplasm] => ADP [cytoplasm] + Glycyl-L-aspartate [cytoplasm] + H+ [cytoplasm] + phosphate [cytoplasm]. Glycyl-L-aspartate transport via ABC system, encoded by g.2008.peg.742 or g.2008.peg.344 or g.2008.peg.897 or g.2008.peg.435.
- ATP [cytoplasm] + Glycerol 3-phosphate [extracellular] + H2O [cytoplasm] => ADP [cytoplasm] + Glycerol 3-phosphate [cytoplasm] + H+ [cytoplasm] + phosphate [cytoplasm]. sn-Glycerol 3-phosphate transport via ABC system (EC 3.6.3.20), encoded by g.2008.peg.207 or g.2008.peg.800 or g.2008.peg.549.
- ATP [cytoplasm] + Gly-Cys [extracellular] + H2O [cytoplasm] => ADP [cytoplasm] + Gly-Cys [cytoplasm] + H+ [cytoplasm] + phosphate [cytoplasm]. Gly-Cys ABC transporter, encoded by g.2008.peg.742 or g.2008.peg.344 or g.2008.peg.897 or g.2008.peg.435.
- Glycerol [cytoplasm] <=> Glycerol [extracellular]. Glycerol Transport via Channel, encoded by g.2008.peg.347 or g.2008.peg.1051.
- ATP [cytoplasm] + Glycyl-L-glutamine [extracellular] + H2O [cytoplasm] => ADP [cytoplasm] + Glycyl-L-glutamine [cytoplasm] + H+ [cytoplasm] + phosphate [cytoplasm]. Glycyl-L-glutamine transport via ABC system, encoded by g.2008.peg.742 or g.2008.peg.344 or g.2008.peg.897 or g.2008.peg.435.
- ATP [cytoplasm] + Glycyl-L-glutamate [extracellular] + H2O [cytoplasm] => ADP [cytoplasm] + Glycyl-L-glutamate [cytoplasm] + H+ [cytoplasm] + phosphate [cytoplasm]. Glycyl-L-glutamate transport via ABC system, encoded by g.2008.peg.742 or g.2008.peg.344 or g.2008.peg.897 or g.2008.peg.435.
- Glycylleucine [extracellular] + H+ [extracellular] => Glycylleucine [cytoplasm] + H+ [cytoplasm]. Transport of Glycylleucine by the Apical Pept1 Amino Acid Transporters, encoded by g.2008.peg.742 or g.2008.peg.344 or g.2008.peg.897 or g.2008.peg.435.
- ATP [cytoplasm] + Glycyl-L-methionine [extracellular] + H2O [cytoplasm] => ADP [cytoplasm] + Glycyl-L-methionine [cytoplasm] + H+ [cytoplasm] + phosphate [cytoplasm]. Glycyl-L-methionine transport via ABC system, encoded by g.2008.peg.742 or g.2008.peg.344 or g.2008.peg.897 or g.2008.peg.435.
- ATP [cytoplasm] + Glycylphenylalanine [extracellular] + H2O [cytoplasm] => ADP [cytoplasm] + Glycylphenylalanine [cytoplasm] + H+ [cytoplasm] + phosphate [cytoplasm]. Glycyl-L-phenylalanine transport via ABC system, encoded by g.2008.peg.742 or g.2008.peg.344 or g.2008.peg.897 or g.2008.peg.435.
- ATP [cytoplasm] + Glycylproline [extracellular] + H2O [cytoplasm] => ADP [cytoplasm] + Glycylproline [cytoplasm] + H+ [cytoplasm] + phosphate [cytoplasm]. Glycyl-L-proline transport via ABC system, encoded by g.2008.peg.742 or g.2008.peg.344 or g.2008.peg.897 or g.2008.peg.435.
- ATP [cytoplasm] + Glycyl-L-tyrosine [extracellular] + H2O [cytoplasm] => ADP [cytoplasm] + Glycyl-L-tyrosine [cytoplasm] + H+ [cytoplasm] + phosphate [cytoplasm]. Glycyl-L-tyrosine transport via ABC system, encoded by g.2008.peg.742 or g.2008.peg.344 or g.2008.peg.897 or g.2008.peg.435.
- Glycine [extracellular] + H+ [extracellular] <=> Glycine [cytoplasm] + H+ [cytoplasm]. Glycine Reversible Transport via Proton Symport, encoded by 525328.4.166_7.peg.
- Guanine [extracellular] + H+ [extracellular] => Guanine [cytoplasm] + H+ [cytoplasm]. guanine transport in via proton symport, no gene assigned.
- H2O [extracellular] <=> H2O [cytoplasm]. H2O Transport via Diffusion, no gene assigned.
- ATP [cytoplasm] + H2O [cytoplasm] + Protoheme [extracellular] => ADP [cytoplasm] + H+ [cytoplasm] + Protoheme [cytoplasm] + phosphate [cytoplasm]. Heme transport via ABC system (EC 3.6.3.41), no gene assigned.
- Hypoxanthine [extracellular] => Hypoxanthine [cytoplasm]. Hypoxanthine transport irreversible, encoded by g.2008.peg.520 or g.2008.peg.586.
- H+ [extracellular] + L-isoleucine [extracellular] <=> H+ [cytoplasm] + L-isoleucine [cytoplasm]. L-isoleucine reversible transport via proton symport, encoded by g.2008.peg.575 or g.2008.peg.44.
- Lactose [extracellular] + Phosphoenolpyruvate [cytoplasm] => Lactose 6-phosphate [cytoplasm] + Pyruvate [cytoplasm]. Lactose transport via PEP:Pyr PTS (EC 2.8.3.1), encoded by g.2008.peg.51 or g.2008.peg.569 or g.2008.peg.51.
- H+ [extracellular] + L-leucine [extracellular] <=> H+ [cytoplasm] + L-leucine [cytoplasm]. L-leucine reversible transport via proton symport, encoded by g.2008.peg.575 or g.2008.peg.44.
- H+ [extracellular] + L-lysine [extracellular] <=> H+ [cytoplasm] + L-lysine [cytoplasm]. L-lysine reversible transport via proton symport, encoded by 525328.4.490_27.peg.
- H+ [extracellular] + L-lactate [extracellular] <=> H+ [cytoplasm] + L-lactate [cytoplasm]. L-Lactate Reversible Transport via Proton Symport, no gene assigned.
- ATP [cytoplasm] + H2O [cytoplasm] + Maltohexaose [extracellular] => ADP [cytoplasm] + H+ [cytoplasm] + Maltohexaose [cytoplasm] + phosphate [cytoplasm]. maltohexaose transport via ABC system, encoded by g.2008.peg.1182 or g.2008.peg.1151 or g.2008.peg.1097.
- ATP [cytoplasm] + H2O [cytoplasm] + maltotriose [extracellular] => ADP [cytoplasm] + H+ [cytoplasm] + maltotriose [cytoplasm] + phosphate [cytoplasm]. Maltotriose transport via ABC system (EC 3.6.3), encoded by g.2008.peg.1151 and g.2008.peg.1182 and unknown gene and g.2008.peg.1097.
- ATP [cytoplasm] + H2O [cytoplasm] + Maltose [extracellular] => ADP [cytoplasm] + H+ [cytoplasm] + Maltose [cytoplasm] + phosphate [cytoplasm]. maltose transport via ABC system (EC 3.6.3.19), encoded by g.2008.peg.1125 or (g.2008.peg.1182 and g.2008.peg.1151 and g.2008.peg.1097).
- Maltose [extracellular] + Phosphoenolpyruvate [cytoplasm] => Maltose 6-phosphate [cytoplasm] + Pyruvate [cytoplasm]. maltose transport via PEP:Pyr PTS, encoded by unknown gene and g.2008.peg.817 and unknown genes.
- D-Mannose [extracellular] + Phosphoenolpyruvate [cytoplasm] => D-Mannose 6-phosphate [cytoplasm] + Pyruvate [cytoplasm]. D-mannose transport via PEP:Pyr PTS, encoded by g.2008.peg.536 or g.2008.peg.570 or g.2008.peg.1038 or (g.2008.peg.1073 and g.2008.peg.817 and g.2008.peg.1103 and unknown gene and (g.2008.peg.578 or g.2008.peg.1073)).
- ATP [cytoplasm] + H2O [cytoplasm] + L-methionyl-L-alanine [extracellular] => ADP [cytoplasm] + H+ [cytoplasm] + L-methionyl-L-alanine [cytoplasm] + phosphate [cytoplasm]. L-methionyl-L-alanine transport via ABC system, encoded by g.2008.peg.742 or g.2008.peg.344 or g.2008.peg.897 or g.2008.peg.435.
- ATP [cytoplasm] + H2O [cytoplasm] + D-Methionine [extracellular] => ADP [cytoplasm] + H+ [cytoplasm] + D-Methionine [cytoplasm] + phosphate [cytoplasm]. D-methionine transport via ABC system, encoded by g.2008.peg.175 and g.2008.peg.799 and unknown gene.
- ATP [cytoplasm] + H2O [cytoplasm] + L-Methionine Sulfoxide [extracellular] => ADP [cytoplasm] + H+ [cytoplasm] + L-Methionine Sulfoxide [cytoplasm] + phosphate [cytoplasm]. L-methionine S-oxide transport via ABC system, encoded by unknown gene and g.2008.peg.799 and g.2008.peg.175.
- ATP [cytoplasm] + H2O [cytoplasm] + L-methionine-R-sulfoxide [extracellular] => ADP [cytoplasm] + H+ [cytoplasm] + L-methionine-R-sulfoxide [cytoplasm] + phosphate [cytoplasm]. L-methionine R-oxide transport via ABC system, encoded by g.2008.peg.799 and g.2008.peg.175 and unknown gene.
- ATP [cytoplasm] + H2O [cytoplasm] + L-methionine [extracellular] => ADP [cytoplasm] + H+ [cytoplasm] + L-methionine [cytoplasm] + phosphate [cytoplasm]. L-methionine transport via ABC system, encoded by unknown gene and g.2008.peg.799 and g.2008.peg.175.
- ATP [cytoplasm] + H2O [cytoplasm] + magnesium [extracellular] => ADP [cytoplasm] + H+ [cytoplasm] + magnesium [cytoplasm] + phosphate [cytoplasm]. magnesium transport via ABC system (EC 3.6.3.2), no gene assigned.
- Menaquinone 8 [cytoplasm] <=> Menaquinone 8 [extracellular]. Menaquinone Secretion/ Uptake (Menaquinone 8), no gene assigned.
- D-Mannitol [extracellular] + Phosphoenolpyruvate [cytoplasm] => D-Mannitol 1-phosphate [cytoplasm] + Pyruvate [cytoplasm]. mannitol transport via PEP:Pyr PTS, encoded by unknown genes and g.2008.peg.817 and unknown genes.
- ATP [cytoplasm] + H2O [cytoplasm] + Mn2+ [extracellular] => ADP [cytoplasm] + H+ [cytoplasm] + Mn2+ [cytoplasm] + phosphate [cytoplasm]. manganese transport via ABC system (EC 3.6.3.35), encoded by unknown genes and g.2008.peg.23 and unknown gene.
- H+ [cytoplasm] + Nicotinate [cytoplasm] <=> H+ [extracellular] + Nicotinate [extracellular]. Nicotinic acid transport by proton symport reversible, no gene assigned.
- H+ [extracellular] + Sodium [cytoplasm] <=> H+ [cytoplasm] + Sodium [extracellular]. Sodium Proton Antiporter (H:Na Is 1:1), encoded by g.2008.peg.633.
- Ammonium [extracellular] <=> Ammonium [cytoplasm]. Transport of Ammonium ion (EC 3.2.1.18), no gene assigned.
- O2 [extracellular] <=> O2 [cytoplasm]. O2 Transport (Diffusion), no gene assigned.
- H+ [extracellular] + octadecanoate (n-C18:0) [extracellular] => H+ [cytoplasm] + octadecanoate (n-C18:0) [cytoplasm]. Octadecanoate transport via proton symport, no gene assigned.
- H+ [extracellular] + L-phenylalanine [extracellular] <=> H+ [cytoplasm] + L-phenylalanine [cytoplasm]. L-phenylalanine reversible transport via proton symport, no gene assigned.
- ATP [cytoplasm] + H2O [cytoplasm] + phosphate [extracellular] => ADP [cytoplasm] + H+ [cytoplasm] + 2 phosphate [cytoplasm]. phosphate transport via ABC system (EC 3.6.3.27), encoded by g.2008.peg.1149 and (g.2008.peg.1003 or g.2008.peg.1042) and g.2008.peg.1158 and g.2008.peg.1144.
- H+ [extracellular] + phosphate [extracellular] <=> H+ [cytoplasm] + phosphate [cytoplasm]. Transport of Orthophosphate (EC 3.2.1.18), encoded by g.2008.peg.727.
- ATP [cytoplasm] + H2O [cytoplasm] + (R)-Pantothenate [extracellular] => ADP [cytoplasm] + H+ [cytoplasm] + phosphate [cytoplasm] + (R)-Pantothenate [cytoplasm]. Pantothenate transport via ECF transporter, no gene assigned.
- H+ [cytoplasm] + Diphosphate [cytoplasm] => H+ [extracellular] + Diphosphate [extracellular]. Diphosphate export via proton symport, encoded by g.2008.peg.727.
- H+ [extracellular] + L-proline [extracellular] <=> H+ [cytoplasm] + L-proline [cytoplasm]. L-Proline Reversible Transport via Proton Symport, no gene assigned.
- H+ [extracellular] + Putrescine [extracellular] => H+ [cytoplasm] + Putrescine [cytoplasm]. putrescine transport in via proton symport, no gene assigned.
- ATP [cytoplasm] + H2O [cytoplasm] + Pyridoxamine [extracellular] => ADP [cytoplasm] + H+ [cytoplasm] + phosphate [cytoplasm] + Pyridoxamine [cytoplasm]. Pyridoxamine transport via ECF transporter, no gene assigned.
- ATP [cytoplasm] + H2O [cytoplasm] + Pyridoxine [extracellular] => ADP [cytoplasm] + H+ [cytoplasm] + phosphate [cytoplasm] + Pyridoxine [cytoplasm]. Pyridoxine transport via ECF transporter, encoded by 525328.4.673_18.peg.
- ATP [cytoplasm] + H2O [cytoplasm] + Pyridoxal [extracellular] => ADP [cytoplasm] + H+ [cytoplasm] + phosphate [cytoplasm] + Pyridoxal [cytoplasm]. Pyridoxal transport via ECF transporter, no gene assigned.
- ATP [cytoplasm] + H2O [cytoplasm] + Ubiquinone-8 [extracellular] => ADP [cytoplasm] + H+ [cytoplasm] + phosphate [cytoplasm] + Ubiquinone-8 [cytoplasm]. Ubiquinone-8 uptake via ABC transporter, no gene assigned.
- H+ [extracellular] + Riboflavin [extracellular] <=> H+ [cytoplasm] + Riboflavin [cytoplasm]. riboflavin transport in via proton symport reversible, encoded by g.2008.peg.400.
- Phosphoenolpyruvate [cytoplasm] + Salicin [extracellular] => Pyruvate [cytoplasm] + Salicin 6-phosphate [cytoplasm]. salicin transport via PEP:Pyr PTS, encoded by g.2008.peg.817 and unknown genes.
- Phosphoenolpyruvate [cytoplasm] + D-glucitol [extracellular] => Pyruvate [cytoplasm] + D-Sorbitol 6-phosphate [cytoplasm]. D sorbitol transport via PEPPyr PTS, encoded by g.2008.peg.817 and unknown genes.
- H+ [extracellular] + L-serine [extracellular] <=> H+ [cytoplasm] + L-serine [cytoplasm]. L-serine reversible transport via proton symport, encoded by g.2008.peg.380.
- ATP [cytoplasm] + H2O [cytoplasm] + Siroheme [extracellular] => ADP [cytoplasm] + H+ [cytoplasm] + phosphate [cytoplasm] + Siroheme [cytoplasm]. Siroheme transport via ABC system, no gene assigned.
- H+ [extracellular] + sulfate [extracellular] <=> H+ [cytoplasm] + sulfate [cytoplasm]. sulfate transport in via proton symport, no gene assigned.
- ATP [cytoplasm] + H2O [cytoplasm] + Spermidine [extracellular] => ADP [cytoplasm] + H+ [cytoplasm] + phosphate [cytoplasm] + Spermidine [cytoplasm]. spermidine transport via ABC system (EC 3.6.3.31), no gene assigned.
- H+ [extracellular] + Succinate [extracellular] <=> H+ [cytoplasm] + Succinate [cytoplasm]. succinate transport via proton symport, no gene assigned.
- Phosphoenolpyruvate [cytoplasm] + Sucrose [extracellular] => Pyruvate [cytoplasm] + Sucrose 6-phosphate [cytoplasm]. sucrose transport via PEP:Pyr PTS (EC 2.7.1.69), encoded by g.2008.peg.817 and unknown genes.
- H+ [extracellular] + Thymidine [extracellular] <=> H+ [cytoplasm] + Thymidine [cytoplasm]. Thymidine Transport in via Proton Symport Reversible, no gene assigned.
- H+ [cytoplasm] + Thiamin [extracellular] <=> H+ [extracellular] + Thiamin [cytoplasm]. Thiamine Transport in via Proton Antiport, encoded by g.2008.peg.262.
- H+ [extracellular] + L-threonine [extracellular] <=> H+ [cytoplasm] + L-threonine [cytoplasm]. L-threonine reversible transport via proton symport, no gene assigned.
- Phosphoenolpyruvate [cytoplasm] + Trehalose [extracellular] => Pyruvate [cytoplasm] + alpha,alpha-Trehalose 6-phosphate [cytoplasm]. trehalose transport via PEP:Pyr PTS (EC 2.7.1.69), encoded by g.2008.peg.817 and unknown genes.
- H+ [extracellular] + L-tryptophan [extracellular] <=> H+ [cytoplasm] + L-tryptophan [cytoplasm]. L-tryptophan reversible transport via proton symport, no gene assigned.
- H+ [extracellular] + L-tyrosine [extracellular] <=> H+ [cytoplasm] + L-tyrosine [cytoplasm]. L-tyrosine reversible transport via proton symport, no gene assigned.
- H+ [extracellular] + uracil [extracellular] => H+ [cytoplasm] + uracil [cytoplasm]. uracil transport in via proton symport, encoded by g.2008.peg.262 or g.2008.peg.593.
- H+ [extracellular] + L-valine [extracellular] <=> H+ [cytoplasm] + L-valine [cytoplasm]. L-valine reversible transport via proton symport, encoded by g.2008.peg.575 or g.2008.peg.44.
- H+ [extracellular] + Xanthine [extracellular] => H+ [cytoplasm] + Xanthine [cytoplasm]. xanthine transport in via proton symport, encoded by 525328.4.470.peg or 525328.4.623.peg.
- Chloride [extracellular] <=> Chloride [cytoplasm]. Major Facilitator(MFS) TCDB:2.A.1.14.6, no gene assigned.
- ATP [cytoplasm] + Folate [cytoplasm] + H2O [cytoplasm] => ADP [cytoplasm] + Folate [extracellular] + H+ [cytoplasm] + phosphate [cytoplasm]. Folate Transport by ABCa11, encoded by 525328.4.745_25.peg.
- Folate [extracellular] + H+ [extracellular] <=> Folate [cytoplasm] + H+ [cytoplasm]. Folate Transport via Proton Symport, no gene assigned.
- L-histidine [cytoplasm] <=> L-histidine [extracellular]. Transport of L-Histidine by Y+ Transporter, encoded by 525328.4.856_16.peg.
- H+ [extracellular] + L-histidine [extracellular] => H+ [cytoplasm] + L-histidine [cytoplasm]. L histidine transport in via proton symport, no gene assigned.

Subsystem: Transport, extracellular